Cardiolipin Biosynthesis CL(a-13:0/i-19:0/i-12:0/i-20:0)[rac] (SMP0523985)

Organism: Mus musculus
Category: Metabolite Pathway / Metabolic

Description
Cardiolipin (CL) is an important component of the inner mitochondrial membrane where it constitutes about 20% of the total lipid composition. It is essential for the optimal function of numerous enzymes that are involved in mitochondrial energy metabolism (Wikipedia). Cardiolipin biosynthesis occurs mainly in the mitochondria, but there also exists an alternative synthesis route for CDP-diacylglycerol that takes place in the endoplasmic reticulum. This second route may supplement this pathway. All membrane-localized enzymes are coloured dark green in the image. First, dihydroxyacetone phosphate (or glycerone phosphate) from glycolysis is used by the cytosolic enzyme glycerol-3-phosphate dehydrogenase [NAD(+)] to synthesize sn-glycerol 3-phosphate. Second, the mitochondrial outer membrane enzyme glycerol-3-phosphate acyltransferase esterifies an acyl-group to the sn-1 position of sn-glycerol 3-phosphate to form 1-acyl-sn-glycerol 3-phosphate (lysophosphatidic acid or LPA). Third, the enzyme 1-acyl-sn-glycerol-3-phosphate acyltransferase converts LPA into phosphatidic acid (PA or 1,2-diacyl-sn-glycerol 3-phosphate) by esterifying an acyl-group to the sn-2 position of the glycerol backbone. PA is then transferred to the inner mitochondrial membrane to continue cardiolipin synthesis. Fourth, magnesium-dependent phosphatidate cytidylyltransferase catalyzes the conversion of PA into CDP-diacylglycerol. Fifth, CDP-diacylglycerol--glycerol-3-phosphate 3-phosphatidyltransferase synthesizes phosphatidylglycerophosphate (PGP). Sixth, phosphatidylglycerophosphatase and protein-tyrosine phosphatase dephosphorylates PGP to form phosphatidylglycerol (PG). Last, cardiolipin synthase catalyzes the synthesis of cardiolipin by transferring a phosphatidyl group from a second CDP-diacylglycerol to PG. It requires a divalent metal cation cofactor.

References
PMID 3027100, PMID 3755721, PMID 3015943, PMID 1721057, PMID 16682971, PMID 16141072